One subsystem of Model Exported from COBRA Toolbox (emilpaulitz/PCM), a genome-scale metabolic model of an organism or community that the file does not name: 6 reactions and 6 genes.

1. magnesium-protoporphyrin IX monomethyl ester (oxidative) cyclase, EC 1.14.13.81
   NADPH + O2, oxygen + H+, proton + 13(1)-Hydroxy-magnesium-protoporphyrin IX 13-monomethyl ester + 1.24699 prot_G00798 → 2 H2O, water + NADP+ + 13(1)-Oxo-magnesium-protoporphyrin IX 13-monomethyl ester  (chloroplast)
   Genes: ATTsu_0_3G52430

2. uroporphyrinogen III decarboxylase d0, EC 4.1.1.37
   4 H+, proton + Uroporphyrinogen_III + 31.9444 prot_G00578 → Coproporphyrinogen_III + 4 CO2, carbon dioxide  (chloroplast)
   Genes: ATTsu_0_2G39600

3. coproporphyrinogen III oxidase d0, EC 1.3.3.3
   O2, oxygen + 2 H+, proton + Coproporphyrinogen_III + 0.639149 prot_G00260 → 2 H2O, water + Protoporphyrinogen_IX + 2 CO2, carbon dioxide  (chloroplast)
   Genes: ATTsu_0_1G12370

4. protoporphyrinogen-IX:oxygen oxidoreductase, EC 1.3.3.4
   3 O2, oxygen + Protoporphyrinogen_IX + 2.22153 prot_G00978 → 3 Hydrogen peroxide + Protoporphyrin  (chloroplast)
   Genes: ATTsu_0_4G11850

5. coproporphyrinogen III oxidase d0, EC 1.3.3.3
   O2, oxygen + 2 H+, proton + Coproporphyrinogen_III + 0.59342 prot_G00993 → 2 H2O, water + Protoporphyrinogen_IX + 2 CO2, carbon dioxide  (chloroplast)
   Genes: ATTsu_0_4G13480

6. uroporphyrinogen III decarboxylase d0, EC 4.1.1.37
   4 H+, proton + Uroporphyrinogen_III + 33.8906 prot_G00778 → Coproporphyrinogen_III + 4 CO2, carbon dioxide  (chloroplast)
   Genes: ATTsu_0_3G24050

Subsystem: MetaCyc:3,8-divinyl-chlorophyllide a biosynthesis I (aerobic, light-dependent)